One subsystem of The Consensus Genome-Scale Metabolic Model of Yeast (SystemsBioinformatics/pub-data), a genome-scale metabolic model of Saccharomyces cerevisiae S288C: 10 reactions and 11 genes.

1. 2-hexaprenyl-6-methoxyphenol monooxygenase, EC 1.14.13.-, 2.1.1.114, 2.1.1.201, 2.1.1.64, 2.7.-.-
   2-hexaprenyl-6-methoxyphenol + oxygen → 2-hexaprenyl-6-methoxy-1,4-benzoquinone + H2O  (mitochondrion)
   Genes: COQ4 [YDR204W] and COQ8 [YGL119W] and COQ6 [YGR255C] and COQ9 [YLR201C] and COQ5 [YML110C] and COQ3 [YOL096C] and CAT5 [YOR125C]

2. 2-hexaprenyl-6-methoxy-1,4-benzoquinone methyltransferase, EC 1.14.13.-, 2.1.1.114, 2.1.1.201, 2.1.1.64, 2.7.-.-
   2-hexaprenyl-6-methoxy-1,4-benzoquinone + S-adenosyl-L-methionine → 2-hexaprenyl-6-methoxy-3-methyl-1,4-benzoquinone + H+ + S-adenosyl-L-homocysteine  (mitochondrion)
   Genes: COQ4 [YDR204W] and COQ8 [YGL119W] and COQ6 [YGR255C] and COQ9 [YLR201C] and COQ5 [YML110C] and COQ3 [YOL096C] and CAT5 [YOR125C]

3. quinone oxidoreductase, EC 1.14.13.-, 2.1.1.114, 2.1.1.201, 2.1.1.64, 2.7.-.-
   2-hexaprenyl-6-methoxy-3-methyl-1,4-benzoquinone + H+ + NADH + oxygen → 2-hexaprenyl-5-hydroxy-6-methoxy-3-methyl-1,4-benzoquinone + H2O + NAD  (mitochondrion)
   Genes: COQ4 [YDR204W] and COQ8 [YGL119W] and COQ6 [YGR255C] and COQ9 [YLR201C] and COQ5 [YML110C] and COQ3 [YOL096C] and CAT5 [YOR125C]

4. hexaprenyldihydroxybenzoate methyltransferase, EC 1.14.13.-, 2.1.1.114, 2.1.1.201, 2.1.1.64, 2.7.-.-
   2-hexaprenyl-5-hydroxy-6-methoxy-3-methyl-1,4-benzoquinone + H+ + S-adenosyl-L-methionine → S-adenosyl-L-homocysteine + ubiquinol-6  (mitochondrion)
   Genes: COQ4 [YDR204W] and COQ8 [YGL119W] and COQ6 [YGR255C] and COQ9 [YLR201C] and COQ5 [YML110C] and COQ3 [YOL096C] and CAT5 [YOR125C]

5. hydroxybenzoate octaprenyltransferase, EC 2.5.1.39
   4-hydroxybenzoate + hexaprenyl diphosphate → 3-hexaprenyl-4-hydroxybenzoic acid + diphosphate  (mitochondrion)
   Genes: COQ2 [YNR041C]

6. S-adenosyl-L-methionine:3-hexaprenyl-4,5-dihydroxylate O-methyltransferase, EC 1.14.13.-, 2.1.1.114, 2.1.1.201, 2.1.1.64, 2.7.-.-
   3-hexaprenyl-4,5-dihydroxybenzoic acid + S-adenosyl-L-methionine → 3-hexaprenyl-4-hydroxy-5-methoxybenzoic acid + H+ + S-adenosyl-L-homocysteine  (mitochondrion)
   Genes: COQ4 [YDR204W] and COQ8 [YGL119W] and COQ6 [YGR255C] and COQ9 [YLR201C] and COQ5 [YML110C] and COQ3 [YOL096C] and CAT5 [YOR125C]

7. 2-aminoadipate transaminase, EC 2.6.1.39, 2.6.1.57, 2.6.1.7
   2-oxoadipic acid + L-glutamate ⇌ 2-oxoglutarate + L-2-aminoadipate  (cytoplasm)
   Genes: YER152C or ARO8 [YGL202W] or BNA3 [YJL060W]

8. phenylalanine transaminase, EC 2.6.1.39, 2.6.1.57
   2-oxoglutarate + L-phenylalanine ⇌ keto-phenylpyruvate + L-glutamate  (cytoplasm)
   Genes: ARO8 [YGL202W]
   Note: NOTES: MetaNetX ID curated (PR #220)

9. tyrosine transaminase, EC 2.6.1.39, 2.6.1.57
   3-(4-hydroxyphenyl)pyruvate + L-glutamate ⇌ 2-oxoglutarate + L-tyrosine  (cytoplasm)
   Genes: ARO8 [YGL202W]

10. tryptophan transaminase, EC 2.6.1.39, 2.6.1.57
   2-oxoglutarate + L-tryptophan → indole-3-pyruvate + L-glutamate  (cytoplasm)
   Genes: ARO8 [YGL202W]

Subsystem: Ubiquinone and other terpenoid-quinone biosynthesis